One subsystem of lane121s003952_megahit (franciscozorrilla/soil_auxo), a genome-scale metabolic model of an organism or community that the file does not name: 6 reactions and 8 genes.
The model file names no subsystems; reactions are grouped by the subsystem or pathway that their identifiers have in BiGG, VMH, KEGG or MetaCyc, so a group may be only a fragment of its pathway.

1. 2 Methylprop 2 enoyl CoA  2 Methylbut 2 enoyl CoA, EC 4.2.1.17
   Trans-2-Methylbut-2-enoyl-CoA + H2O → (S)-3-Hydroxy-2-methylbutyryl-CoA  (cytosol)
   Genes: k141_179_flag_1_multi_234_9910_len_312966_330 or k141_184_flag_0_multi_229_9973_len_1007682_659

2. 3 hydroxyacyl CoA dehydrogenase  2 Methylacetoacetyl CoA, EC 1.1.1.178, 1.1.1.35
   (S)-3-Hydroxy-2-methylbutyryl-CoA + NAD+ ⇌ 2-Methyl-3-acetoacetyl-CoA + H+ + NADH  (cytosol)
   Genes: k141_87_flag_1_multi_235_9603_len_142086_72

3. 2-Methylacetyl-CoA thiolase, EC 2.3.1.16, 2.3.1.9
   2-Methyl-3-acetoacetyl-CoA + CoA → Acetyl-CoA + Propanoyl-CoA  (cytosol)
   Genes: k141_87_flag_1_multi_235_9603_len_142086_71

4. 2-oxoisovalerate dehydrogenase (acylating; 4-methyl-2-oxopentaoate), EC 1.2.1.25
   4-Methyl-2-oxopentanoate + CoA + NAD+ ⇌ CO2 + Isovaleryl-CoA + NADH  (cytosol)
   Genes: k141_181_flag_1_multi_236_9896_len_272653_6 and k141_181_flag_1_multi_236_9896_len_272653_7 and k141_181_flag_1_multi_236_9896_len_272653_8 and k141_181_flag_1_multi_236_9896_len_272653_9

5. 2-oxoisovalerate dehydrogenase (acylating; 3-methyl-2-oxobutanoate), EC 1.2.1.25
   3-Methyl-2-oxobutanoate + CoA + NAD+ → CO2 + Isobutyryl-CoA + NADH  (cytosol)
   Genes: k141_181_flag_1_multi_236_9896_len_272653_6 and k141_181_flag_1_multi_236_9896_len_272653_7 and k141_181_flag_1_multi_236_9896_len_272653_8 and k141_181_flag_1_multi_236_9896_len_272653_9

6. 2-oxoisovalerate dehydrogenase (acylating; 3-methyl-2-oxopentanoate), EC 1.2.1.25
   (S)-3-Methyl-2-oxopentanoate + CoA + NAD+ → 2-Methylbutanoyl-CoA + CO2 + NADH  (cytosol)
   Genes: k141_181_flag_1_multi_236_9896_len_272653_6 and k141_181_flag_1_multi_236_9896_len_272653_7 and k141_181_flag_1_multi_236_9896_len_272653_8 and k141_181_flag_1_multi_236_9896_len_272653_9

Subsystem: Valine, leucine and isoleucine degradation